L_lactis_310 (DriesClose/Validation-PaRMMoSaHN): glucosinolate biosynthesis from tyrosine
Organism: an organism or community that the file does not name
7 reactions and 3 genes.

reaction | equation | compartment | EC | gene rule | PMID
rxn00566_c0: L-Cysteine hydrogen-sulfide-lyase (deaminating; pyruvate-forming) | H2O + L-Cysteine -> H+ + Pyruvate + NH3 + H2S | cytosol | 4.4.1.1, 4.2.1.15 | MAHDIM_00730 or MAHDIM_04655 or MAHDIM_11165 | -
rxn01735_c0: L-Cystine L-Cysteine-lyase (deaminating) | H2O + L-Cystine <-> Pyruvate + NH3 + Thiocysteine | cytosol | 4.4.1.1, 4.2.1.15 | MAHDIM_00730 or MAHDIM_04655 or MAHDIM_11165 | -
rxn00950_c0: Cystathionine L-homocysteine-lyase (deaminating) | H2O + Cystathionine -> Pyruvate + NH3 + Homocysteine | cytosol | 4.4.1.13, 4.4.1.6, 4.4.1.8 | MAHDIM_00730 or MAHDIM_04655 | -
rxn03379_c0: Selenocystathionine L-homocysteine-lyase (deaminating) | H2O + Selenocystathionine -> Pyruvate + NH3 + Selenohomocysteine | cytosol | 4.4.1.13, 4.4.1.6, 4.4.1.8 | MAHDIM_00730 or MAHDIM_04655 | -
rxn06282_c0: S-Alkyl-L-cysteine alkylthiol-lyase (deaminating) | H2O + H+ + S-Alkyl-L-cysteine -> Pyruvate + NH3 + Alkyl thiol | cytosol | 4.4.1.13, 4.4.1.6, 4.4.1.8 | MAHDIM_00730 or MAHDIM_04655 | -
rxn06404_c0: RS-CH2-CH(NH3+)COO- thiol-lyase (deaminating) | H2O + H+ + S-Aryl-L-cysteine -> Pyruvate + NH3 + RSH | cytosol | 4.4.1.13, 4.4.1.6, 4.4.1.8 | MAHDIM_00730 or MAHDIM_04655 | -
rxn15166_c0: L-cystathionine L-homocysteine-lyase (deaminating; pyruvate-forming) | H2O + (2R)-2-azaniumyl-4-{[(2R)-2-azaniumyl-2-carboxylatoethyl]sulfanyl}butanoate -> Pyruvate + NH3 + Homocysteine | cytosol | 4.4.1.13, 4.4.1.6, 4.4.1.8 | MAHDIM_00730 or MAHDIM_04655 | -

Genes: MAHDIM_00730, MAHDIM_04655, MAHDIM_11165